Pathway: 2-Oxocarboxylic acid metabolism - Streptococcus suis SC84 (serotype 2)
KEGG pathway sss01210
Organism: Streptococcus suis SC84 (serotype 2) (Prokaryotes > Bacteria > Bacilli > Streptococcus)
Derived from the reference map by orthology, which does not show that the pathway is active here.
Class: Pathway map

2-Oxocarboxylic acids, also called 2-oxo acids and alpha-keto acids, are the most elementary set of metabolites that includes pyruvate (2-oxopropanoate), 2-oxobutanoate, oxaloacetate (2-oxosuccinate) and 2-oxoglutarate. This diagram illustrates the architecture of chain extension and modification reaction modules for 2-oxocarboxylic acids. The chain extension module RM001 is a tricarboxylic pathway where acetyl-CoA derived carbon is used to extend the chain length by one. The chain modification modules RM002 (including RM032) and RM033, together with a reductive amination step (RC00006 or RC00036), generate basic and branched-chain amino acids, respectively. The modification module RM030 is used in the biosynthesis of glucosinolates, a class of plant secondary metabolites, for conversion to oxime followed by addition of thio-glucose moiety. Furthermore, the chain extension from 2-oxoadipate to 2-oxosuberate is followed by coenzyme B biosynthesis in methonogenic archaea.

Valine/isoleucine biosynthesis, pyruvate => valine / 2-oxobutanoate => isoleucine (module M00019, complete in this genome):
1. Pyruvate => (S)-2-Acetolactate. (S)-2-Acetolactate + CO2 <=> 2 Pyruvate (R00226, EC 2.2.1.6). Catalysed by acetolactate synthase I/II/III large subunit: alsS (SSUSC84_1706); acetolactate synthase I/III small subunit: ilvH (SSUSC84_1705).
2. (S)-2-Acetolactate <=> 3-Hydroxy-3-methyl-2-oxobutanoic acid (R05071, EC 1.1.1.86). Catalysed by ketol-acid reductoisomerase: ilvC (SSUSC84_1704).
3. 3-Hydroxy-3-methyl-2-oxobutanoic acid => (R)-2,3-Dihydroxy-3-methylbutanoate. (R)-2,3-Dihydroxy-3-methylbutanoate + NADP+ <=> 3-Hydroxy-3-methyl-2-oxobutanoic acid + NADPH + H+ (R04440, EC 1.1.1.86). Catalysed by ketol-acid reductoisomerase: ilvC.
* Alternative to steps 2-3: (S)-2-Acetolactate => (R)-2,3-Dihydroxy-3-methylbutanoate. (R)-2,3-Dihydroxy-3-methylbutanoate + NADP+ <=> (S)-2-Acetolactate + NADPH + H+ (R04439, EC 1.1.1.86). Catalysed by ketol-acid reductoisomerase: ilvC.
4. (R)-2,3-Dihydroxy-3-methylbutanoate => 3-Methyl-2-oxobutanoic acid. (R)-2,3-Dihydroxy-3-methylbutanoate <=> 3-Methyl-2-oxobutanoic acid + H2O (R04441, EC 4.2.1.9). Catalysed by dihydroxy-acid dehydratase: ilvD (SSUSC84_1710).
5. 3-Methyl-2-oxobutanoic acid <=> L-Valine. L-Valine + 2-Oxoglutarate <=> 3-Methyl-2-oxobutanoic acid + L-Glutamate (R01214, EC 2.6.1.42). Catalysed by branched-chain amino acid aminotransferase: SSUSC84_0683.
6. New starting compound: 2-Oxobutanoate => (S)-2-Aceto-2-hydroxybutanoate. Pyruvate + 2-Oxobutanoate <=> (S)-2-Aceto-2-hydroxybutanoate + CO2 (R08648, EC 2.2.1.6). Catalysed by acetolactate synthase I/II/III large subunit: alsS; acetolactate synthase I/III small subunit: ilvH.
7. (S)-2-Aceto-2-hydroxybutanoate <=> (R)-3-Hydroxy-3-methyl-2-oxopentanoate (R05069, EC 1.1.1.86). Catalysed by ketol-acid reductoisomerase: ilvC.
8. (R)-3-Hydroxy-3-methyl-2-oxopentanoate => (R)-2,3-Dihydroxy-3-methylpentanoate. (R)-2,3-Dihydroxy-3-methylpentanoate + NADP+ <=> (R)-3-Hydroxy-3-methyl-2-oxopentanoate + NADPH + H+ (R05068, EC 1.1.1.86). Catalysed by ketol-acid reductoisomerase: ilvC.
9. (R)-2,3-Dihydroxy-3-methylpentanoate => (S)-3-Methyl-2-oxopentanoic acid. (R)-2,3-Dihydroxy-3-methylpentanoate <=> (S)-3-Methyl-2-oxopentanoic acid + H2O (R05070, EC 4.2.1.9). Catalysed by dihydroxy-acid dehydratase: ilvD.
10. (S)-3-Methyl-2-oxopentanoic acid <=> L-Isoleucine. L-Isoleucine + 2-Oxoglutarate <=> (S)-3-Methyl-2-oxopentanoic acid + L-Glutamate (R02199, EC 2.6.1.42). Catalysed by branched-chain amino acid aminotransferase: SSUSC84_0683.

Citrate cycle, first carbon oxidation, oxaloacetate => 2-oxoglutarate (module M00010, complete in this genome):
1. Oxaloacetate + Acetyl-CoA => Citrate. Citrate + CoA <=> Acetyl-CoA + H2O + Oxaloacetate (R00351, EC 2.3.3.1, 2.3.3.5). Catalysed by citrate synthase: citZ (SSUSC84_1079).
2. Citrate => Isocitrate. Citrate <=> cis-Aconitate + H2O (R01325, EC 4.2.1.3). Catalysed by aconitate hydratase: acnA (SSUSC84_1080). Then: Isocitrate <=> cis-Aconitate + H2O (R01900, EC 4.2.1.3). Catalysed by aconitate hydratase: acnA. Alternatively: Citrate <=> Isocitrate (R01324, EC 4.2.1.3). Catalysed by aconitate hydratase: acnA.
3. Isocitrate => 2-Oxoglutarate. Isocitrate + NADP+ <=> Oxalosuccinate + NADPH + H+ (R01899, EC 1.1.1.42). Catalysed by isocitrate dehydrogenase: icd (SSUSC84_1078). Then: Oxalosuccinate <=> 2-Oxoglutarate + CO2 (R00268, EC 1.1.1.42). Catalysed by isocitrate dehydrogenase: icd. Alternatively: Isocitrate + NADP+ <=> 2-Oxoglutarate + CO2 + NADPH + H+ (R00267, EC 1.1.1.42). Catalysed by isocitrate dehydrogenase: icd.

Leucine biosynthesis, 2-oxoisovalerate => 2-oxoisocaproate (module M00432, complete in this genome):
1. 3-Methyl-2-oxobutanoic acid + Acetyl-CoA => alpha-Isopropylmalate. alpha-Isopropylmalate + CoA <=> Acetyl-CoA + 3-Methyl-2-oxobutanoic acid + H2O (R01213, EC 2.3.3.13). Catalysed by 2-isopropylmalate synthase: leuA (SSUSC84_1763).
2. alpha-Isopropylmalate => (2R,3S)-3-Isopropylmalate. alpha-Isopropylmalate <=> 2-Isopropylmaleate + H2O (R03968, EC 4.2.1.33). Catalysed by 3-isopropylmalate/(R)-2-methylmalate dehydratase large subunit: leuC (SSUSC84_1761); 3-isopropylmalate/(R)-2-methylmalate dehydratase small subunit: leuD (SSUSC84_1760). Then: (2R,3S)-3-Isopropylmalate <=> 2-Isopropylmaleate + H2O (R04001, EC 4.2.1.33). Catalysed by 3-isopropylmalate/(R)-2-methylmalate dehydratase large subunit: leuC; 3-isopropylmalate/(R)-2-methylmalate dehydratase small subunit: leuD.
3. (2R,3S)-3-Isopropylmalate => 4-Methyl-2-oxopentanoate. (2R,3S)-3-Isopropylmalate + NAD+ <=> (2S)-2-Isopropyl-3-oxosuccinate + NADH + H+ (R04426, EC 1.1.1.85). Catalysed by 3-isopropylmalate dehydrogenase: leuB (SSUSC84_1762). Then: 4-Methyl-2-oxopentanoate + CO2 <=> (2S)-2-Isopropyl-3-oxosuccinate (R01652). Non-enzymatic.

Isoleucine biosynthesis, pyruvate => 2-oxobutanoate (module M00535, partly present):
1. Pyruvate => (R)-2-Methylmalate. Reaction R07399. No gene is listed for this step.
2. (R)-2-Methylmalate => 2-Methylmaleate. (R)-2-Methylmalate <=> 2-Methylmaleate + H2O (R03896, EC 4.2.1.35). Catalysed by 3-isopropylmalate/(R)-2-methylmalate dehydratase large subunit: leuC; 3-isopropylmalate/(R)-2-methylmalate dehydratase small subunit: leuD.
3. 2-Methylmaleate => D-erythro-3-Methylmalate. 2-Methylmaleate + H2O <=> D-erythro-3-Methylmalate (R03898, EC 4.2.1.35). Catalysed by 3-isopropylmalate/(R)-2-methylmalate dehydratase large subunit: leuC; 3-isopropylmalate/(R)-2-methylmalate dehydratase small subunit: leuD.
4. D-erythro-3-Methylmalate => 2-Oxobutanoate. 2-Oxobutanoate + CO2 + NADH + H+ <=> D-erythro-3-Methylmalate + NAD+ (R00994, EC 1.1.1.85). Catalysed by 3-isopropylmalate dehydrogenase: leuB.

Further reactions:
* L-Aspartate => 4-Phospho-L-aspartate. ATP + L-Aspartate <=> ADP + 4-Phospho-L-aspartate (R00480, EC 2.7.2.4). Catalysed by aspartate kinase: SSUSC84_1636.
* 4-Phospho-L-aspartate => L-Aspartate 4-semialdehyde. L-Aspartate 4-semialdehyde + Orthophosphate + NADP+ <=> 4-Phospho-L-aspartate + NADPH + H+ (R02291, EC 1.2.1.11). Catalysed by aspartate-semialdehyde dehydrogenase: asd (SSUSC84_0637).
* 2-Oxoglutarate <=> L-Glutamate. L-Alanine + 2-Oxoglutarate <=> Pyruvate + L-Glutamate (R00258, EC 2.6.1.2). Catalysed by alanine-synthesizing transaminase: SSUSC84_0306.
* 2-Oxoglutarate => Succinyl-CoA. 2-Oxoglutarate + CoA + NAD+ <=> Succinyl-CoA + CO2 + NADH + H+ (R08549, EC 1.2.1.105). Catalysed by dihydrolipoyl dehydrogenase: acoL (SSUSC84_1659).
* 2-Oxoadipate => Glutaryl-CoA. 2-Oxoadipate + CoA + NAD+ <=> Glutaryl-CoA + CO2 + NADH + H+ (R01933, EC 1.2.1.-). Catalysed by dihydrolipoyl dehydrogenase: acoL.
* Pyruvate => Acetyl-CoA. Pyruvate + CoA + NAD+ <=> Acetyl-CoA + CO2 + NADH + H+ (R00209, EC 1.2.1.104). Catalysed by pyruvate dehydrogenase E1 component subunit alpha: pdhA (SSUSC84_1662); pyruvate dehydrogenase E1 component subunit beta: pdhB (SSUSC84_1661); dihydrolipoyl dehydrogenase: acoL; pyruvate dehydrogenase E2 component (dihydrolipoyllysine-residue acetyltransferase): pdhC (SSUSC84_1660).
* (S)-2-Acetolactate => (R)-Acetoin. (S)-2-Acetolactate <=> (R)-Acetoin + CO2 (R02948, EC 4.1.1.5). Catalysed by acetolactate decarboxylase: aldB (SSUSC84_1342).
* 3-Methyl-2-oxobutanoic acid => 2-Methylpropanoyl-CoA. 3-Methyl-2-oxobutanoic acid + CoA + NAD+ <=> 2-Methylpropanoyl-CoA + CO2 + NADH + H+ (R01210, EC 1.2.1.25). Catalysed by dihydrolipoyl dehydrogenase: acoL.
* 2-Oxobutanoate <=> (S)-2-Aminobutanoate. (S)-2-Aminobutanoate + 2-Oxoglutarate <=> 2-Oxobutanoate + L-Glutamate (R10991, EC 2.6.1.42). Catalysed by branched-chain amino acid aminotransferase: SSUSC84_0683.
* (S)-3-Methyl-2-oxopentanoic acid => (S)-2-Methylbutanoyl-CoA. (S)-3-Methyl-2-oxopentanoic acid + CoA + NAD+ <=> (S)-2-Methylbutanoyl-CoA + CO2 + NADH + H+ (R03171, EC 1.2.1.25). Catalysed by dihydrolipoyl dehydrogenase: acoL.
* alpha-Isopropylmalate => (2R,3S)-3-Isopropylmalate. (2R,3S)-3-Isopropylmalate <=> alpha-Isopropylmalate (R10170, EC 4.2.1.33). Catalysed by 3-isopropylmalate/(R)-2-methylmalate dehydratase large subunit: leuC; 3-isopropylmalate/(R)-2-methylmalate dehydratase small subunit: leuD.
* (2R,3S)-3-Isopropylmalate => 4-Methyl-2-oxopentanoate. (2R,3S)-3-Isopropylmalate + NAD+ <=> 4-Methyl-2-oxopentanoate + CO2 + NADH + H+ (R10052, EC 1.1.1.85). Catalysed by 3-isopropylmalate dehydrogenase: leuB.
* 4-Methyl-2-oxopentanoate <=> L-Leucine. L-Leucine + 2-Oxoglutarate <=> 4-Methyl-2-oxopentanoate + L-Glutamate (R01090, EC 2.6.1.42). Catalysed by branched-chain amino acid aminotransferase: SSUSC84_0683.
* 4-Methyl-2-oxopentanoate => 3-Methylbutanoyl-CoA. 4-Methyl-2-oxopentanoate + CoA + NAD+ <=> 3-Methylbutanoyl-CoA + CO2 + NADH + H+ (R01651, EC 1.2.1.25). Catalysed by dihydrolipoyl dehydrogenase: acoL.
* 2-(2'-Methylthio)ethylmalic acid <=> 3-(2'-Methylthio)ethylmalic acid (R08620, EC 4.2.1.170). Catalysed by 3-isopropylmalate/(R)-2-methylmalate dehydratase large subunit: leuC.
* Links 2-Oxo-5-methylthiopentanoic acid and Homomethionine. 2-Oxo-5-methylthiopentanoic acid + L-Amino acid <=> Homomethionine + 2-Oxo acid (R08622, EC 2.6.1.-). Catalysed by branched-chain amino acid aminotransferase: SSUSC84_0683.
* 2-(3'-Methylthio)propylmalic acid <=> 3-(3'-Methylthio)propylmalic acid (R08624, EC 4.2.1.170). Catalysed by 3-isopropylmalate/(R)-2-methylmalate dehydratase large subunit: leuC.
* Links 2-Oxo-6-methylthiohexanoic acid and Dihomomethionine. 2-Oxo-6-methylthiohexanoic acid + L-Amino acid <=> Dihomomethionine + 2-Oxo acid (R08626, EC 2.6.1.-). Catalysed by branched-chain amino acid aminotransferase: SSUSC84_0683.
* 2-(4'-Methylthio)butylmalic acid <=> 3-(4'-Methylthio)butylmalic acid (R08628, EC 4.2.1.170). Catalysed by 3-isopropylmalate/(R)-2-methylmalate dehydratase large subunit: leuC.
* 2-(5'-Methylthio)pentylmalic acid <=> 3-(5'-Methylthio)pentylmalic acid (R08634, EC 4.2.1.170). Catalysed by 3-isopropylmalate/(R)-2-methylmalate dehydratase large subunit: leuC.
* 2-(6'-Methylthio)hexylmalic acid <=> 3-(6'-Methylthio)hexylmalic acid (R08641, EC 4.2.1.170). Catalysed by 3-isopropylmalate/(R)-2-methylmalate dehydratase large subunit: leuC.
* 2-(7'-Methylthio)heptylmalic acid <=> 3-(7'-Methylthio)heptylmalic acid (R08645, EC 4.2.1.170). Catalysed by 3-isopropylmalate/(R)-2-methylmalate dehydratase large subunit: leuC.

Modules complete in this genome:
* Valine/isoleucine biosynthesis, pyruvate => valine / 2-oxobutanoate => isoleucine (M00019)
* Citrate cycle, first carbon oxidation, oxaloacetate => 2-oxoglutarate (M00010)
* Leucine biosynthesis, 2-oxoisovalerate => 2-oxoisocaproate (M00432)
* Pyruvate oxidation, pyruvate => acetyl-CoA (M00307)
